Biosynthesis of nucleotide sugars - Aricia agestis (brown argus)
KEGG pathway aage01250
Organism: Aricia agestis (brown argus) (Eukaryotes > Animals > Insects > Lepidoptera)
Projected from a reference pathway through KEGG orthologs, so not all of it need apply to this organism.
Class: Pathway map

UDP-GlcNAc biosynthesis, eukaryotes, Fru-6P => UDP-GlcNAc (module M00892, complete in this genome):
(1) D-Fructose 6-phosphate => D-Glucosamine 6-phosphate. L-Glutamine + D-Fructose 6-phosphate <=> L-Glutamate + D-Glucosamine 6-phosphate (R00768, EC 2.6.1.16). Catalysed by glutamine---fructose-6-phosphate transaminase (isomerizing): 121729587.
(2) D-Glucosamine 6-phosphate => N-Acetyl-D-glucosamine 6-phosphate. Acetyl-CoA + D-Glucosamine 6-phosphate <=> CoA + N-Acetyl-D-glucosamine 6-phosphate (R02058, EC 2.3.1.4). Catalysed by glucosamine-phosphate N-acetyltransferase: Gnpnat (121726182).
(3) N-Acetyl-D-glucosamine 6-phosphate <=> N-Acetyl-alpha-D-glucosamine 1-phosphate (R08193, EC 5.4.2.3). Catalysed by phosphoacetylglucosamine mutase: nst (121737704).
(4) N-Acetyl-alpha-D-glucosamine 1-phosphate => UDP-N-acetyl-alpha-D-glucosamine. UTP + N-Acetyl-alpha-D-glucosamine 1-phosphate <=> Diphosphate + UDP-N-acetyl-alpha-D-glucosamine (R00416, EC 2.7.7.23). Catalysed by UDP-N-acetylglucosamine/UDP-N-acetylgalactosamine diphosphorylase: mmy (121736865).

UDP-Glc biosynthesis, Glc => UDP-Glc (module M00549, complete in this genome):
(1) alpha-D-Glucose => alpha-D-Glucose 6-phosphate. ATP + alpha-D-Glucose <=> ADP + alpha-D-Glucose 6-phosphate (R01786, EC 2.7.1.1). Catalysed by hexokinase: Hex-A (121733501), 121736331.
(2) alpha-D-Glucose 6-phosphate => D-Glucose 1-phosphate. D-Glucose 1-phosphate <=> alpha-D-Glucose 6-phosphate (R00959, EC 5.4.2.2). Catalysed by phosphoglucomutase: Pgm1 (121735586); phosphoglucomutase / phosphopentomutase: Pgm2a (121739713).
(3) D-Glucose 1-phosphate => UDP-glucose. UTP + D-Glucose 1-phosphate <=> Diphosphate + UDP-glucose (R00289, EC 2.7.7.9). Catalysed by UTP--glucose-1-phosphate uridylyltransferase: UGP (121736129).

GDP-Man biosynthesis, Man => GDP-Man (module M01015, complete in this genome):
(1) D-Mannose => D-Mannose 6-phosphate. ATP + D-Mannose <=> ADP + D-Mannose 6-phosphate (R01326, EC 2.7.1.1). Catalysed by hexokinase: Hex-A, 121736331.
(2) D-Mannose 6-phosphate <=> D-Mannose 1-phosphate (R01818, EC 5.4.2.8). Catalysed by phosphomannomutase: Pmm2 (121732711), 121734844.
(3) D-Mannose 1-phosphate => GDP-mannose. GTP + D-Mannose 1-phosphate <=> Diphosphate + GDP-mannose (R00885, EC 2.7.7.13). Catalysed by mannose-1-phosphate guanylyltransferase: Gmppa (121729182), Gmppb (121736047).

UDP-Gal biosynthesis, Gal => UDP-Gal (module M00554, complete in this genome):
(1) alpha-D-Galactose => alpha-D-Galactose 1-phosphate. ATP + alpha-D-Galactose <=> ADP + alpha-D-Galactose 1-phosphate (R01092, EC 2.7.1.6). Catalysed by galactokinase: 121732496.
(2) alpha-D-Galactose 1-phosphate => UDP-alpha-D-galactose. UDP-glucose + alpha-D-Galactose 1-phosphate <=> D-Glucose 1-phosphate + UDP-alpha-D-galactose (R00955, EC 2.7.7.12). Catalysed by UDPglucose--hexose-1-phosphate uridylyltransferase: Galt (121736516).

GDP-L-Fuc biosynthesis, GDP-Man => GDP-L-Fuc (module M01016, complete in this genome):
(1) GDP-mannose => GDP-4-dehydro-6-deoxy-D-mannose. GDP-mannose <=> GDP-4-dehydro-6-deoxy-D-mannose + H2O (R00888, EC 4.2.1.47). Catalysed by GDPmannose 4,6-dehydratase: Gmd (121734966).
(2) GDP-4-dehydro-6-deoxy-D-mannose => GDP-L-fucose. GDP-L-fucose + NADP+ <=> GDP-4-dehydro-6-deoxy-D-mannose + NADPH + H+ (R05692, EC 1.1.1.271). Catalysed by GDP-L-fucose synthase: Gmer (121740413).

UDP-Xyl/L-Ara biosynthesis, UDP-Glc => UDP-Xyl => UDP-L-Ala (module M00997, partly present):
(1) UDP-glucose => UDP-glucuronate. UDP-glucose + H2O + 2 NAD+ <=> UDP-glucuronate + 2 NADH + 2 H+ (R00286, EC 1.1.1.22). Catalysed by UDPglucose 6-dehydrogenase: sgl (121725738).
(2) UDP-glucuronate => UDP-D-xylose. UDP-glucuronate <=> UDP-D-xylose + CO2 (R01384, EC 4.1.1.35). Catalysed by UDP-glucuronate decarboxylase: Uxs (121729764).
(3) UDP-D-xylose <=> UDP-L-arabinose. Reaction R01473. No gene is listed for this step.

Further reactions:
- N-Acetyl-D-mannosamine 6-phosphate => N-Acetylneuraminate 9-phosphate. N-Acetylneuraminate 9-phosphate + Orthophosphate <=> N-Acetyl-D-mannosamine 6-phosphate + Phosphoenolpyruvate + H2O (R04435, EC 2.5.1.56, 2.5.1.57). Catalysed by sialic acid synthase: NANS (121730324).
- N-Acetylneuraminate 9-phosphate => N-Acetylneuraminate. N-Acetylneuraminate 9-phosphate + H2O <=> N-Acetylneuraminate + Orthophosphate (R01805, EC 3.1.3.29). Catalysed by N-acylneuraminate-9-phosphatase: 121726181.
- D-Fructose 6-phosphate <=> D-Mannose 6-phosphate. D-Mannose 6-phosphate <=> D-Fructose 6-phosphate (R00772, EC 5.3.1.8). Catalysed by mannose-6-phosphate isomerase: Mpi (121740482).
- N-Acetyl-alpha-D-galactosamine 1-phosphate => UDP-N-acetyl-D-galactosamine. UTP + N-Acetyl-alpha-D-galactosamine 1-phosphate <=> Diphosphate + UDP-N-acetyl-D-galactosamine (R10183, EC 2.7.7.83). Catalysed by UDP-N-acetylglucosamine/UDP-N-acetylgalactosamine diphosphorylase: mmy.
- D-Mannose 6-phosphate => 3-Deoxy-D-glycero-D-galacto-non-2-ulopyranosonate 9-phosphate. Phosphoenolpyruvate + D-Mannose 6-phosphate + H2O <=> 3-Deoxy-D-glycero-D-galacto-non-2-ulopyranosonate 9-phosphate + Orthophosphate (R11439, EC 2.5.1.132). Catalysed by sialic acid synthase: NANS.
- myo-Inositol => D-Glucuronate. myo-Inositol + Oxygen <=> D-Glucuronate + H2O (R01184, EC 1.13.99.1). Catalysed by inositol oxygenase: 121727826.
- UDP-glucose <=> UDP-alpha-D-galactose (R00291, EC 5.1.3.2). Catalysed by UDP-glucose 4-epimerase: Gale (121734427), 121737294.
- alpha-D-Glucose 6-phosphate <=> D-Fructose 6-phosphate (R13199, EC 5.3.1.9). Catalysed by glucose-6-phosphate isomerase: Pgi (121730067).
- D-Fructose => D-Fructose 6-phosphate. ATP + D-Fructose <=> ADP + D-Fructose 6-phosphate (R00760, EC 2.7.1.1). Catalysed by hexokinase: Hex-A, 121736331.
- D-Glucosamine => D-Glucosamine 6-phosphate. ATP + D-Glucosamine <=> ADP + D-Glucosamine 6-phosphate (R01961, EC 2.7.1.1). Catalysed by hexokinase: Hex-A, 121736331.
- N-Acetyl-D-galactosamine => N-Acetyl-alpha-D-galactosamine 1-phosphate. N-Acetyl-D-galactosamine + ATP <=> N-Acetyl-alpha-D-galactosamine 1-phosphate + ADP (R08967, EC 2.7.1.157). Catalysed by N-acetylgalactosamine kinase: Galk (121730755).

Modules complete in this genome:
- UDP-Glc biosynthesis, Glc => UDP-Glc (M00549)
- UDP-Gal biosynthesis, Gal => UDP-Gal (M00554)
- UDP-GlcNAc biosynthesis, eukaryotes, Fru-6P => UDP-GlcNAc (M00892)
- GDP-L-Fuc biosynthesis, GDP-Man => GDP-L-Fuc (M01016)
- GDP-Man biosynthesis, Man => GDP-Man (M01015)
- GDP-Man biosynthesis, Fru-6P => GDP-Man (M01000)
